Pyruvate metabolism in Carnobacterium maltaricum LMA28
Subsystem of AGORA2 Carnobacterium maltaricum LMA28, a genome-scale metabolic model of Carnobacterium maltaricum LMA28, version 2.01. It holds 19 reactions and 26 genes.
Reactions are grouped by the subsystem they have in other AGORA2 strains.

reaction | equation | compartment | EC | gene rule | PMID
ACKr: acetate kinase | Acetate + ATP ⇌ Acetyl phosphate + ADP | cytoplasm | 2.7.2.1 | BN424_RS06065 | -
PTAr: phosphotransacetylase | Acetyl-CoA + phosphate ⇌ Acetyl phosphate + CoA | cytoplasm | 2.3.1.8 | BN424_RS02565 | -
ALCD19: alcohol dehydrogenase (glycerol) | D-Glyceraldehyde + H+ + NADH ⇌ Glycerol + NAD+ | cytoplasm | 1.1.1.1 | BN424_RS17290 or BN424_RS13795 or BN424_RS09750 or BN424_RS06965 | -
DHAPT: Dihydroxyacetone phosphotransferase | glycerone + Phosphoenolpyruvate → Dihydroxyacetone phosphate + Pyruvate | cytoplasm | 2.7.1.121 | BN424_RS17125 or BN424_RS17125 or BN424_RS17130 or BN424_RS17110 or BN424_RS17135 | -
MGSA: Methylglyoxal Synthase | Dihydroxyacetone phosphate → methylglyoxal + phosphate | cytoplasm | 4.2.3.3 | BN424_RS13565 | -
LGTHL: Lactoylglutathione Lyase | Reduced glutathione + methylglyoxal → (R)-S-lactoylglutathionate(1-) | cytoplasm | 4.4.1.5 | BN424_RS12600 | -
GLYOX: Hydroxyacylglutathione Hydrolase | H2O + (R)-S-lactoylglutathionate(1-) → Reduced glutathione + H+ + D-lactate | cytoplasm | 3.1.2.6 | BN424_RS13230 | -
D_LACD: D-Lactate dehydrogenase irreversible | 2 Ferricytochrome c + D-lactate → 2 Ferrocytochrome C + 2 H+ + Pyruvate | cytoplasm | 1.1.2.4, 1.1.2.5 | BN424_RS00210 | -
LDH_D: D-Lactate Dehydrogenase | D-lactate + NAD+ ⇌ H+ + NADH + Pyruvate | cytoplasm | 1.1.1.28 | BN424_RS00210 | -
PFL: pyruvate formate lyase | CoA + Pyruvate → Acetyl-CoA + Formate | cytoplasm | 2.3.1.54 | BN424_RS07520 or BN424_RS07525 | -
ACALD: acetaldehyde dehydrogenase (acetylating) | Acetaldehyde + CoA + NAD+ ⇌ Acetyl-CoA + H+ + NADH | cytoplasm | 1.2.1.10 | BN424_RS02025 or BN424_RS09750 | -
ACCOACL: Acetyl-CoA:carbon-dioxide ligase (ADP-forming) | Acetyl-CoA + Carboxybiotin-carboxyl-carrier protein → Holocarboxylase (biotin covalent bound to Lys residue of apoC) + Malonyl-CoA | cytoplasm | 6.4.1.2 | BN424_RS09475 and BN424_RS09470 | -
POR4: Pyruvate-flavodoxin oxidoreductase (EC 1.2.7.-) | Acetyl-CoA + CO2 + Reduced ferredoxin ⇌ CoA + Oxidized ferredoxin + H+ + Pyruvate | cytoplasm | 1.2.7.1 | BN424_RS14515 | -
PYRDC: pyruvate decarboxylase | H+ + Pyruvate → Acetaldehyde + CO2 | cytoplasm | 4.1.1.1 | BN424_RS02265 | -
LDH_D2: D-lactate dehydrogenase | D-lactate + Ubiquinone-8 → Pyruvate + Ubiquinol-8 | cytoplasm | 1.1.2.4 | BN424_RS00210 | -
L_LACD: L-Lactate dehydrogenase, irreversible | 2 Ferricytochrome c + L-lactate → 2 Ferrocytochrome C + 2 H+ + Pyruvate | cytoplasm | - | BN424_RS03585 or BN424_RS06360 or BN424_RS02815 or BN424_RS02125 | -
L_LACD2: L-Lactate dehydrogenase (ubiquinone) | L-lactate + Ubiquinone-8 → Pyruvate + Ubiquinol-8 | cytoplasm | 1.1.2.3 | BN424_RS02125 or BN424_RS03585 or BN424_RS06360 or BN424_RS02815 | -
L_LACD3: L-Lactate dehydrogenase (menaquinone) | L-lactate + Menaquinone 8 → Menaquinol 8 + Pyruvate | cytoplasm | 1.1.2.3 | BN424_RS02815 or BN424_RS06360 or BN424_RS03585 or BN424_RS02125 | -
ME2: Malic Enzyme (NADP) | L-malate + NADP+ → CO2 + NADPH + Pyruvate | cytoplasm | 1.1.1.40 | BN424_RS00155 | -